# beta-Alanine metabolism - Roseburia intestinalis M50/1
KEGG pathway rim00410
Organism: Roseburia intestinalis M50/1 (Prokaryotes > Bacteria > Clostridia > Roseburia)
Projected from a reference pathway through KEGG orthologs, so not all of it need apply to this organism.
Class: Metabolism > Metabolism of other amino acids

## Reactions
* Propanoyl-CoA <=> Propenoyl-CoA. Electron-transferring flavoprotein + Propanoyl-CoA <=> Reduced electron-transferring flavoprotein + Propenoyl-CoA (R04432, EC 1.3.8.1). Catalysed by butyryl-CoA dehydrogenase: ROI_30670.
* beta-Alanine => Pantothenate. ATP + (R)-Pantoate + beta-Alanine <=> AMP + Diphosphate + Pantothenate (R02473, EC 6.3.2.1). Catalysed by pantoate--beta-alanine ligase: ROI_32330.
* L-Aspartate => beta-Alanine. L-Aspartate <=> beta-Alanine + CO2 (R00489, EC 4.1.1.11). Catalysed by aspartate 1-decarboxylase: ROI_32320.
